A KEGG organism pathway
Organism: Myroides sp. ZB35 (Prokaryotes > Bacteria > Bacteroidota > Myroides)
Derived from the reference map by orthology, which does not show that the pathway is active here.
Only part of this genome's gene assignments is listed here.

Genes:
- BK054_12195: 6-phosphofructokinase [K00850; EC 2.7.1.11]
- BK054_15065: polyphosphate kinase 1 [K00937; EC 2.7.4.1]
- BK054_03375: polyribonucleotide nucleotidyltransferase [K00962; EC 2.7.7.8]
- BK054_13960: tRNA nucleotidyltransferase [K00970; EC 2.7.7.19]
- BK054_02390: phosphopyruvate hydratase [K01689; EC 4.2.1.11]
- BK054_01510: ATP-dependent DNA helicase RecQ [K03654; EC 5.6.2.4]
- BK054_09680: recombinase RecQ [K03654; EC 5.6.2.4]
- BK054_10870: molecular chaperone DnaK [K04043]
- BK054_03335: chaperonin GroL [K04077; EC 5.6.1.7]
- BK054_00140: helicase [K05592; EC 5.6.2.7]
- BK054_12935: ATP-dependent RNA helicase [K05592; EC 5.6.2.7]
- BK054_00955: DEAD/DEAH box helicase [K11927; EC 5.6.2.7]
- BK054_09140: RNA helicase [K11927; EC 5.6.2.7]
- BK054_16105: DEAD/DEAH box helicase [K11927; EC 5.6.2.7]
- BK054_05235: ribonuclease R [K12573; EC 3.1.13.1]

Name of this pathway: RNA degradation - Myroides sp. ZB35
KEGG pathway myz03018
Class: Genetic Information Processing > Folding, sorting and degradation
